AGORA2 Acinetobacter baumannii ABNIH25: Sulfur metabolism
Organism: Acinetobacter baumannii ABNIH25
8 reactions and 12 genes.

1. Adenosine phosphosulfate reductase (Menaquinol) (APSRmq), EC 1.8.4.8
   Menaquinol 8 + Phosphoadenosine phosphosulfate → 2 H+ + Menaquinone 8 + adenosine 3,5-bismonophosphate(4-) + Sulfite  (cytosol)
   Genes: 1224165.3.1581_12.peg or 1224165.3.1858_12.peg

2. AMP,sulfite:(FAD) oxidoreductase (AMPSO3OX), EC 1.8.99.2
   AMP + FAD + 2 H+ + Sulfite ⇌ 5-adenylyl sulfate(2-) + FADH2  (cytosol)
   Genes: ABNIH25_RS20250 and ABNIH25_RS20245

3. sulfite reductase (NADPH2) (SULRi), EC 1.8.1.2
   5 H+ + 3 NADPH + Sulfite → 3 H2O + Hydrogen sulfide + 3 NADP+  (cytosol)
   Genes: 1224165.3.1784_14.peg

4. Sulfate adenyltransferase (SADT2), EC 2.7.7.4
   ATP + GTP + H2O + sulfate → 5-adenylyl sulfate(2-) + GDP + phosphate + Diphosphate  (cytosol)
   Genes: ABNIH25_RS26145 and ABNIH25_RS26140

5. Taurine dioxygenase (TAUDO), EC 1.14.11.17
   2-Oxoglutarate + O2 + Taurine → Aminoacetaldehyde + CO2 + H+ + Sulfite + Succinate  (cytosol)
   Genes: ABNIH25_RS34145

6. FMN-dependent monooxygenase taurine (TFMO2)
   Reduced FMN + O2 + Taurine → Aminoacetaldehyde + FMN + H2O + H+ + Sulfite  (cytosol)
   Genes: ABNIH25_RS30105

7. AMP,sulfite:thioredoxin-disulfide oxidoreductase(adenosine-5-phosphosulfate-forming) (PAAMOR), EC 1.8.4.10
   H2O + Phosphoadenosine phosphosulfate + Reduced thioredoxin → AMP + 2 H+ + phosphate + Sulfite + Oxidized thioredoxin  (cytosol)
   Genes: (ABNIH25_RS28920 or ABNIH25_RS27575) and ABNIH25_RS28920

8. Thioredoxin reductase (EC 1.8.1.9) (TRDRr)
   H+ + NADPH + Oxidized thioredoxin ⇌ NADP+ + Reduced thioredoxin  (cytosol)
   Genes: ABNIH25_RS26930